# Chlorocyclohexane and chlorobenzene degradation - Serratia plymuthica S13
KEGG pathway sry00361
Organism: Serratia plymuthica S13 (Prokaryotes > Bacteria > Enterobacteria > Serratia)
The steps and any description are KEGG's general ones. This genome's genes are matched to them by orthology.
Class: Metabolism > Xenobiotics biodegradation and metabolism

## Reactions
- 2,5-Dichloro-carboxymethylenebut-2-en-4-olide => 2,5-Dichloro-4-oxohex-2-enedioate. 2,5-Dichloro-carboxymethylenebut-2-en-4-olide + H2O <=> 2,5-Dichloro-4-oxohex-2-enedioate (R06835, EC 3.1.1.45). Catalysed by carboxymethylenebutenolidase: M621_00995.
- cis-2-Chloro-4-carboxymethylenebut-2-en-1,4-olide => 2-Chloromaleylacetate. cis-2-Chloro-4-carboxymethylenebut-2-en-1,4-olide + H2O <=> 2-Chloromaleylacetate (R05511, EC 3.1.1.45). Catalysed by carboxymethylenebutenolidase: M621_00995.
- trans-4-Carboxymethylenebut-2-en-4-olide => 2-Maleylacetate. trans-4-Carboxymethylenebut-2-en-4-olide + H2O <=> 2-Maleylacetate (R06838, EC 3.1.1.45). Catalysed by carboxymethylenebutenolidase: M621_00995.
- cis-4-Carboxymethylenebut-2-en-4-olide => 2-Maleylacetate. cis-4-Carboxymethylenebut-2-en-4-olide + H2O <=> 2-Maleylacetate (R03893, EC 3.1.1.45). Catalysed by carboxymethylenebutenolidase: M621_00995.
- Protoanemonin => cis-Acetylacrylate. Protoanemonin + H2O <=> cis-Acetylacrylate (R05510, EC 3.1.1.45). Catalysed by carboxymethylenebutenolidase: M621_00995.
- 2,3,5-Trichlorodienelactone => 2,3,5-Trichloromaleylacetate. 2,3,5-Trichlorodienelactone + H2O <=> 2,3,5-Trichloromaleylacetate (R09136, EC 3.1.1.45). Catalysed by carboxymethylenebutenolidase: M621_00995.
